Nucleotide Metabolism in an organism or community that the file does not name
Subsystem of MegaModel for ASV00053 from 10 GCFs (ModelSEED/ProjectNotebooks), a genome-scale metabolic model of an organism or community that the file does not name. It holds 3 reactions and 7 genes.
The model file names no subsystems; reactions are grouped by the subsystem or pathway that their identifiers have in BiGG, VMH, KEGG or MetaCyc, so a group may be only a fragment of its pathway.

reaction | equation | compartment | EC | gene rule | PMID
adenylate kinase (Inorganic triphosphate) | triphosphate(5-) + AMP <-> ADP + Diphosphate | cytosol | 2.7.4.3 | WP_003017039.1 or SPAF_RS00800 | -
Phosphoribosylaminoimidazole carboxylase | Bicarbonate + 5-amino-1-(5-phospho-D-ribosyl)imidazole + ATP -> 5-amino-1-(5-phospho-D-ribosyl)imidazole-4-carboxylate + ADP + H+ + phosphate | cytosol | 4.1.1.21 | 1114965.3.38_22.peg or 1114965.3.39_9.peg | -
CTP Synthase (NH3) | UTP + ATP + Ammonium -> ADP + CTP + 2 H+ + phosphate | cytosol | 6.3.4.2 | SPAF_RS02540 or SPAF_RS06575 or WP_014713513.1 | -